Aminosugar metabolism in Klebsiella oxytoca 10 5243
Subsystem of AGORA2 Klebsiella oxytoca 10 5243, a genome-scale metabolic model of Klebsiella oxytoca 10 5243, version 2.01. It holds 15 reactions and 18 genes.
Reactions are grouped by the subsystem they have in other AGORA2 strains.

reaction | equation | compartment | EC | gene rule | PMID
N-Acetylglucosamine Kinase | N-acetyl-D-glucosamine + ATP => N-acetyl-D-glucosamine 6-phosphate(2-) + ADP + H+ | cytoplasm | 2.7.1.59 | - | -
N-Acetylglucosamine-6-Phosphate Deacetylase | N-acetyl-D-glucosamine 6-phosphate(2-) + H2O => Acetate + D-Glucosamine 6-phosphate | cytoplasm | 3.5.1.25 | HMPREF9687_RS24190 | -
Glucosamine-6-Phosphate Deaminase | D-Glucosamine 6-phosphate + H2O => D-Fructose 6-phosphate + Ammonium | cytoplasm | 3.5.99.6 | HMPREF9687_RS24185 | -
Glutamine-Fructose-6-Phosphate Transaminase | D-Fructose 6-phosphate + L-glutamine => D-Glucosamine 6-phosphate + L-glutamate | cytoplasm | 2.6.1.16 | HMPREF9687_RS03020 or HMPREF9687_RS24960 or HMPREF9687_RS03025 or HMPREF9687_RS05805 | -
N-acetylmannosamine 6-phosphate epimerase | N-acetyl-D-mannosamine 6-phosphate(2-) <=> N-acetyl-D-glucosamine 6-phosphate(2-) | cytoplasm | 5.1.3.9 | HMPREF9687_RS05885 | -
N-Acetylneuraminate lyase | N-acetylneuraminate => N-acetyl-D-mannosamine + Pyruvate | cytoplasm | 4.1.3.3 | HMPREF9687_RS05900 or HMPREF9687_RS02525 | -
N-Acetyl-D-Mannosamine Kinase | N-acetyl-D-mannosamine + ATP => N-acetyl-D-mannosamine 6-phosphate(2-) + ADP + H+ | cytoplasm | 2.7.1.60 | HMPREF9687_RS12860 or HMPREF9687_RS05880 or HMPREF9687_RS03570 | -
UDP-N-acetyl-D-glucosamine 2-epimerase (Hydrolysis) | H2O + UDP-N-acetyl-alpha-D-glucosamine(2-) <=> N-acetyl-D-mannosamine + H+ + UDP | cytoplasm | 3.2.1.183, 5.1.3.14, 5.1.3.7 | HMPREF9687_RS04935 | -
Hexokinase (D-Glucosamine:ATP) | ATP + D-Glucosamine => ADP + D-Glucosamine 6-phosphate + H+ | cytoplasm | 2.7.1.1, 2.7.1.8 | - | -
UDP-N-Acetylglucosamine Diphosphorylase | N-Acetyl-D-glucosamine 1-phosphate + H+ + UTP => Diphosphate + UDP-N-acetyl-alpha-D-glucosamine(2-) | cytoplasm | 2.7.7.23 | HMPREF9687_RS05800 and HMPREF9687_RS05800 | -
UDP-N-acetylglucosamine 2-epimerase | UDP-N-acetyl-alpha-D-glucosamine(2-) <=> UDP-N-acetyl-D-mannosamine | cytoplasm | 5.1.3.14 | HMPREF9687_RS04935 | -
UDP-N-acetyl-D-mannosamine oxidoreductase | H2O + 2 NAD+ + UDP-N-acetyl-D-mannosamine => 3 H+ + 2 NADH + UDP-N-acetyl-D-mannosaminouronate | cytoplasm | 1.1.1.336 | HMPREF9687_RS04930 | -
UDP-N-Acetylglucosamine 4-Epimerase | UDP-N-acetyl-alpha-D-glucosamine(2-) <=> UDP-N-acetyl-D-galactosamine(2-) | cytoplasm | 5.1.3.7 | HMPREF9687_RS23720 or HMPREF9687_RS23720 | -
UDP-N-acetylglucosamine acyltransferase | (R)-3-Hydroxytetradecanoyl-[acyl-carrier protein] + UDP-N-acetyl-alpha-D-glucosamine(2-) <=> acyl carrier protein + UDP-3-O-(3-hydroxytetradecanoyl)-N-acetylglucosamine | cytoplasm | 2.3.1.129 | HMPREF9687_RS04380 | -
UDP-N-acetylglucosamine 1-carboxyvinyltransferase (EC 2.5.1.7) | Phosphoenolpyruvate + UDP-N-acetyl-alpha-D-glucosamine(2-) <=> phosphate + UDP-N-acetyl-3-O-(1-carboxyvinyl)-D-glucosamine | cytoplasm | 2.5.1.7 | HMPREF9687_RS08460 | -